Methionine and cysteine metabolism in Cutibacterium acnes HL063PA2
Subsystem of AGORA2 Cutibacterium acnes HL063PA2, a genome-scale metabolic model of Cutibacterium acnes HL063PA2, version 2.01. It holds 17 reactions and 20 genes.

reaction | equation | compartment | EC | gene rule | PMID
3SALAOR: 3-Sulfinoalanine:NAD+ Oxidoreductase | 3-Sulfino-L-alanine + H2O + NAD+ <=> 3-Sulfinopyruvate + NADH + Ammonium | cytosol | - | HMPREF9612_RS08210 | -
HSERTA: homoserine O-trans-acetylase | Acetyl-CoA + L-homoserine <=> O-Acetyl-L-homoserine + CoA | cytosol | 2.3.1.31 | 765114.3.2237.peg | -
MCLOR: 3-Mercaptolactate:NAD+ Oxidoreductase | 3-Mercaptolactate + NAD+ <=> H+ + 3-mercaptopyruvate + NADH | cytosol | 1.1.1.27 | HMPREF9612_RS07690 or WP_002515491.1 or HMPREF9612_RS08955 or HMPREF9612_RS02485 | -
HMR_6515: 3-Mercaptopyruvate:Cyanide Sulfurtransferase | 3-mercaptopyruvate + Sulfite => Pyruvate + thiosulfate(2-) | cytosol | 2.8.1.2 | HMPREF9612_RS10245 | -
CYSS3r: cysteine synthase (Thiosulfate) | O-Acetyl-L-serine + Reduced thioredoxin + thiosulfate(2-) <=> Acetate + L-cysteine + H+ + Sulfite + Oxidized thioredoxin | cytosol | 2.5.1.47 | HMPREF9612_RS02125 or HMPREF9612_RS08065 | -
CYSDS: Cysteine Desulfhydrase | L-cysteine + H2O => Hydrogen sulfide + Ammonium + Pyruvate | cytosol | 4.4.1.1 | WP_002520374.1 | -
CYSS: cysteine synthase | O-Acetyl-L-serine + Hydrogen sulfide => Acetate + L-cysteine + H+ | cytosol | 2.5.1.47 | 765114.3.1972_5.peg | -
METSOXR1r: L-methionine-S-oxide reductase, reversible | L-Methionine Sulfoxide + Reduced thioredoxin <=> H2O + L-methionine + Oxidized thioredoxin | cytosol | 1.8.4.13, 1.8.4.14 | HMPREF9612_RS03990 | -
METAT: Methionine Adenosyltransferase | ATP + H2O + L-methionine => S-Adenosyl-L-methionine + phosphate + Diphosphate | cytosol | 2.5.1.6 | HMPREF9612_RS00995 | -
AMETMOMt: S-adenosyl-L-methionine:myricetin O-methyltransferase | S-Adenosyl-L-methionine + 3-O-Methylmyricetin <=> S-Adenosyl-L-homocysteine + H+ + 3,5-O-Dimethylmyricetin | cytosol | - | WP_002524506.1 | -
AHCYSNS_r: S-adenosylhomocysteine nucleosidase reversible | S-Adenosyl-L-homocysteine + H2O <=> Adenine + S-Ribosyl-L-homocysteine | cytosol | 3.2.2.9 | (HMPREF9612_RS01485 or WP_002538958.1) and HMPREF9612_RS01485 | -
RHCCE: S-ribosylhomocysteine cleavage enzyme | S-Ribosyl-L-homocysteine => 4,5-dihydroxy-2,3-pentanedione + L-homocysteine | cytosol | 4.4.1.21 | HMPREF9612_RS12440 | -
CYSTS: Cystathionine Beta-Synthase | L-homocysteine + L-serine => L-cystathionine + H2O | cytosol | 4.2.1.22 | 765114.3.1972_5.peg | -
AMTH3A3CPT: S-adenosyl-L-methionine:S-adenosyl-L-methionine 3-amino-3-carboxypropyltransferase | 3 S-Adenosyl-L-methionine <=> 3 5-Methylthioadenosine + 4 H+ + Nicotianamine | cytosol | - | HMPREF9612_RS02125 or HMPREF9612_RS08065 | -
MCPST: 3-Mercaptopyruvate Sulfurtransferase | hydrogen cyanide + 3-mercaptopyruvate => H+ + Pyruvate + thiocyanate | cytosol | 2.8.1.2 | HMPREF9612_RS10245 | -
SERATi: Serine acetyltransferase (EC 2.3.1.30) | Acetyl-CoA + L-serine => O-Acetyl-L-serine + CoA | cytosol | 2.3.1.30 | 765114.3.1448_1.peg or 765114.3.875_3.peg | -
r0060: L-Serine Ammonia-Lyase Ec:4.3.1.17 | L-serine => Ammonium + Pyruvate | cytosol | 4.3.1.17 | HMPREF9612_RS05900 and HMPREF9612_RS05900 | -